Path2Models BMID000000140653: Carbon fixation in photosynthetic organisms
Organism: Shigella flexneri 2a str. 301
20 reactions and 56 genes.
The model assigns no subsystems; reactions are grouped by the KEGG pathway of their KEGG reaction, so a group may be only a fragment of its pathway. Arrows are two-way because the pipeline did not curate directions.

1. D-fructose-1,6-bisphosphate D-glyceraldehyde-3-phosphate-lyase (glycerone-phosphate-forming) (MNXR2184_i), EC 4.1.2.13
   D-fructofuranose 1,6-bisphosphate(4-) <-> D-glyceraldehyde 3-phosphate + glycerone phosphate  (intracellular)
   Genes: SF2159 or fba or MetaCyc_GD39_219452_MONOMER or MetaCyc_GD39_219582_MONOMER or MetaCyc_GD39_221989_MONOMER or MetaCyc_GD39_220180_MONOMER or MetaCyc_GD39_220955_MONOMER

2. D-glyceraldehyde-3-phosphate:NAD+ oxidoreductase (phosphorylating) (MNXR2549_i), EC 1.2.1.12, 1.2.1.13, 1.2.1.59
   H(+) + NADH(2-) + 3-phosphonato-D-glyceroyl phosphate(4-) <-> D-glyceraldehyde 3-phosphate + NAD(+) + phosphate  (intracellular)
   Genes: gapA or SF1795 or gapC

3. D-glyceraldehyde-3-phosphate aldose-ketose-isomerase (MNXR5115_i), EC 5.3.1.1
   glycerone phosphate <-> D-glyceraldehyde 3-phosphate  (intracellular)
   Genes: tpiA or MetaCyc_GD39_222032_MONOMER

4. Sedoheptulose-7-phosphate:D-glyceraldehyde-3-phosphate glycolaldehyde transferase (MNXR56324_i), EC 2.2.1.1
   sedoheptulose 7-phosphate(2-) + D-glyceraldehyde 3-phosphate <-> D-xylulose 5-phosphate(2-) + D-ribose 5-phosphate  (intracellular)
   Genes: tktB or tktA or MetaCyc_GD39_220536_MONOMER or MetaCyc_GD39_220970_MONOMER

5. D-ribose-5-phosphate aldose-ketose-isomerase (MNXR55894_i), EC 5.3.1.20, 5.3.1.6
   D-ribulose 5-phosphate(2-) <-> D-ribose 5-phosphate  (intracellular)
   Genes: rpiA or MetaCyc_GD39_220944_MONOMER

6. D-Ribulose-5-phosphate 3-epimerase (MNXR4653_i), EC 5.1.3.1
   D-xylulose 5-phosphate(2-) <-> D-ribulose 5-phosphate(2-)  (intracellular)
   Genes: rpe or MetaCyc_GD39_221461_MONOMER

7. ATP:D-ribulose-5-phosphate 1-phosphotransferase (MNXR8268_i), EC 2.7.1.19
   H(+) + D-ribulose 1,5-bisphosphate(4-) + ADP <-> D-ribulose 5-phosphate(2-) + ATP  (intracellular)
   Genes: prkB or MetaCyc_GD39_221431_MONOMER

8. D-Fructose 6-phosphate:D-glyceraldehyde-3-phosphate glycolaldehyde transferase (MNXR35646_i), EC 2.2.1.1
   D-xylulose 5-phosphate(2-) + D-erythrose 4-phosphate(2-) <-> D-glyceraldehyde 3-phosphate + beta-D-fructofuranose 6-phosphate(2-)  (intracellular)
   Genes: tktB or tktA or MetaCyc_GD39_220536_MONOMER or MetaCyc_GD39_220970_MONOMER

9. D-glyceraldehyde-3-phosphate:NADP+ oxidoreductase (phosphorylating) (MNXR2550_i), EC 1.2.1.13, 1.2.1.59
   H(+) + 3-phosphonato-D-glyceroyl phosphate(4-) + NADPH <-> NADP(+) + D-glyceraldehyde 3-phosphate + phosphate  (intracellular)
   Genes: gapA or SF1795 or gapC

10. (S)-Malate:NADP+ oxidoreductase(oxaloacetate-decarboxylating) (MNXR3471_i), EC 1.1.1.38, 1.1.1.39, 1.1.1.40, 4.1.1.3
   CO(2) + pyruvate + NADPH <-> NADP(+) + (S)-malate  (intracellular)
   Genes: SF2505 or MetaCyc_GD39_220534_MONOMER

11. (S)-malate:NAD+ oxidoreductase (MNXR3464_i), EC 1.1.1.299, 1.1.1.37, 1.1.1.38
   H(+) + NADH(2-) + oxaloacetate <-> NAD(+) + (S)-malate  (intracellular)
   Genes: mdh or MetaCyc_GD39_221327_MONOMER

12. (S)-malate:NAD+ oxidoreductase (decarboxylating) (MNXR3470_i), EC 1.1.1.38, 1.1.1.39, 1.1.1.40, 4.1.1.3
   NAD(+) + (S)-malate <-> NADH(2-) + CO(2) + pyruvate  (intracellular)
   Genes: sfcA or SF2505 or MetaCyc_GD39_218626_MONOMER or MetaCyc_GD39_218765_MONOMER or MetaCyc_GD39_218835_MONOMER or MetaCyc_GD39_219271_MONOMER or MetaCyc_GD39_219329_MONOMER or MetaCyc_GD39_219422_MONOMER or MetaCyc_GD39_219732_MONOMER or MetaCyc_GD39_219921_MONOMER or MetaCyc_GD39_220244_MONOMER or MetaCyc_GD39_220610_MONOMER or MetaCyc_GD39_220666_MONOMER or MetaCyc_GD39_220867_MONOMER or MetaCyc_GD39_221173_MONOMER or MetaCyc_GD39_221543_MONOMER or MetaCyc_GD39_221944_MONOMER

13. ATP:oxaloacetate carboxy-lyase (transphosphorylating;phosphoenolpyruvate-forming) (MNXR4383_i), EC 4.1.1.49
   CO(2) + ADP + phosphoenolpyruvate <-> ATP + oxaloacetate  (intracellular)
   Genes: pckA or ppc or MetaCyc_GD39_221479_MONOMER

14. L-Aspartate:2-oxoglutarate aminotransferase (MNXR32641_i), EC 2.6.1.1
   oxaloacetate + L-glutamate <-> 2-oxoglutarate + L-aspartate(1-)  (intracellular)
   Genes: aspC or SF2366

15. L-Alanine:2-oxoglutarate aminotransferase (MNXR32635_i), EC 2.6.1.2
   pyruvate + L-glutamate <-> 2-oxoglutarate + L-alanine zwitterion  (intracellular)
   Genes: SF2366 or aspC or MetaCyc_GD39_220389_MONOMER

16. phosphate:oxaloacetate carboxy-lyase (adding phosphate;phosphoenolpyruvate-forming) (MNXR4381_i), EC 4.1.1.31
   H(+) + oxaloacetate + phosphate <-> CO(2) + H2O + phosphoenolpyruvate  (intracellular)
   Genes: ppc or pckA

17. (S)-malate:NADP+ oxidoreductase (MNXR3468_i), EC 1.1.1.299, 1.1.1.82
   H(+) + oxaloacetate + NADPH <-> NADP(+) + (S)-malate  (intracellular)
   Genes: mdh

18. D-Fructose-1,6-bisphosphate 1-phosphohydrolase (MNXR39683_i), EC 3.1.3.11
   H2O + D-fructofuranose 1,6-bisphosphate(4-) <-> beta-D-fructofuranose 6-phosphate(2-) + phosphate  (intracellular)
   Genes: glpX or fbp or pfkB or pfkA or MetaCyc_GD39_222037_MONOMER or MetaCyc_GD39_222277_MONOMER

19. Sedoheptulose 1,7-bisphosphate D-glyceraldehyde-3-phosphate-lyase (MNXR2186_i), EC 4.1.2.-, 4.1.2.13
   D-erythrose 4-phosphate(2-) + glycerone phosphate <-> sedoheptulose 1,7-bisphosphate(4-)  (intracellular)
   Genes: SF2159 or fba

20. ATP:3-phospho-D-glycerate 1-phosphotransferase (MNXR4189_i), EC 2.7.2.3
   3-phosphonato-D-glyceroyl phosphate(4-) + ADP <-> 3-phospho-D-glycerate + ATP  (intracellular)
   Genes: pgk or MetaCyc_GD39_220956_MONOMER

Genes: SF2159, fba, MetaCyc_GD39_219452_MONOMER, MetaCyc_GD39_219582_MONOMER, MetaCyc_GD39_221989_MONOMER, MetaCyc_GD39_220180_MONOMER, MetaCyc_GD39_220955_MONOMER, gapA, SF1795, gapC, tpiA, MetaCyc_GD39_222032_MONOMER, glpX, fbp, pfkB, pfkA, MetaCyc_GD39_222037_MONOMER, MetaCyc_GD39_222277_MONOMER, pgk, MetaCyc_GD39_220956_MONOMER, pckA, ppc, MetaCyc_GD39_221479_MONOMER, mdh, MetaCyc_GD39_221327_MONOMER, tktB, tktA, MetaCyc_GD39_220536_MONOMER, MetaCyc_GD39_220970_MONOMER, rpiA, MetaCyc_GD39_220944_MONOMER, rpe, MetaCyc_GD39_221461_MONOMER, aspC, SF2366, MetaCyc_GD39_220389_MONOMER, sfcA, SF2505, MetaCyc_GD39_218626_MONOMER, MetaCyc_GD39_218765_MONOMER, MetaCyc_GD39_218835_MONOMER, MetaCyc_GD39_219271_MONOMER, MetaCyc_GD39_219329_MONOMER, MetaCyc_GD39_219422_MONOMER, MetaCyc_GD39_219732_MONOMER, MetaCyc_GD39_219921_MONOMER, MetaCyc_GD39_220244_MONOMER, MetaCyc_GD39_220610_MONOMER, MetaCyc_GD39_220666_MONOMER, MetaCyc_GD39_220867_MONOMER, MetaCyc_GD39_221173_MONOMER, MetaCyc_GD39_221543_MONOMER, MetaCyc_GD39_221944_MONOMER, MetaCyc_GD39_220534_MONOMER, prkB, MetaCyc_GD39_221431_MONOMER